1952413.0 (lanl/friendlyNets): Arginine and proline metabolism
Organism: Ruminococcaceae bacterium UBA6392
16 reactions and 18 genes.
The model file names no subsystems; reactions are grouped by the subsystem or pathway that their identifiers have in BiGG, VMH, KEGG or MetaCyc, so a group may be only a fragment of its pathway.

reaction | equation | compartment | EC | gene rule | PMID
N2-Acetyl-L-ornithine:2-oxoglutarate aminotransferase | 2-Oxoglutarate + N-Acetylornithine <-> 2-Acetamido-5-oxopentanoate + L-Glutamate | cytosol | 2.6.1.11 | MCX7658060.1 | -
Acetyl-CoA:L-glutamate N-acetyltransferase | Acetyl-CoA + L-Glutamate -> N-Acetyl-L-glutamate + CoA + H+ | cytosol | 2.3.1.1 | MCX7658058.1 or MCX7658819.1 or MCX7657103.1 | -
N2-Acetyl-L-ornithine:L-glutamate N-acetyltransferase | N-Acetylornithine + L-Glutamate <-> Ornithine + N-Acetyl-L-glutamate | cytosol | 2.3.1.35 | MCX7658058.1 or MCX7658819.1 | -
N2-Acetyl-L-ornithine amidohydrolase | H2O + N-Acetylornithine <-> Acetate + Ornithine | cytosol | 3.5.1.14, 3.5.1.16 | MCX7658443.1 or MCX7658906.1 or MCX7658382.1 | -
N-acetyl-L-citrulline amidohydrolase | N-Acetyl-L-citrulline + H2O <-> Acetate + Citrulline | cytosol | 3.5.1.16 | MCX7658443.1 or MCX7658906.1 or MCX7658382.1 | -
Carbamoyl-phosphate:L-ornithine carbamoyltransferase | Ornithine + Carbamoylphosphate -> Phosphate + H+ + Citrulline | cytosol | 2.1.3.3 | MCX7658061.1 | -
ATP:N-acetyl-L-glutamate 5-phosphotransferase | ATP + N-Acetyl-L-glutamate <-> n-acetylglutamyl-phosphate + ADP | cytosol | 2.7.2.8 | MCX7658059.1 | -
N-acetyl-L-glutamate-5-semialdehyde:NADP+ 5-oxidoreductase (phosphrylating) | NADPH + H+ + n-acetylglutamyl-phosphate -> NADP + Phosphate + 2-Acetamido-5-oxopentanoate | cytosol | 1.2.1.38 | MCX7658820.1 or MCX7658799.1 | -
L-arginine carboxy-lyase (agmatine-forming) | L-Arginine + H+ -> Agmatine + CO2 | cytosol | 4.1.1.19 | MCX7657701.1 | -
Agmatine iminohydrolase | H2O + Agmatine -> NH3 + N-Carbamoylputrescine | cytosol | 3.5.3.12 | MCX7658197.1 or MCX7658044.1 | -
N-Carbamoylputrescine amidohydrolase | N-Carbamoylputrescine + H2O + 2 H+ -> CO2 + NH3 + Putrescine | cytosol | 3.5.1.53 | MCX7658045.1 | -
carboxyspermidine:NADP+ oxidoreductase | NADPH + H+ + Putrescine + L-Aspartate4-semialdehyde <-> H2O + NADP + (2S)-2-amino-5-[(3-aminopropyl)amino]pentanoate | cytosol | 1.5.1.-, 1.5.1.43 | MCX7658359.1 | -
carboxyspermidine carboxy-lyase (spermidine-forming) | (2S)-2-amino-5-[(3-aminopropyl)amino]pentanoate + H+ -> CO2 + Spermidine | cytosol | 4.1.1.-, 4.1.1.96 | MCX7658360.1 | -
L-Proline:NADP+ 5-oxidoreductase | NADP + L-Proline <-> 1-Pyrroline-5-carboxylate + NADPH + 2 H+ | cytosol | 1.5.1.2 | MCX7658056.1 | -
L-Proline:NAD+ 5-oxidoreductase | NAD + L-Proline <-> NADH + 2 H+ + 1-Pyrroline-5-carboxylate | cytosol | 1.5.1.2 | MCX7658056.1 | -
L-glutamate 5-semialdehyde dehydratase (spontaneous) | L-Glutamate5-semialdehyde -> H2O + H+ + 1-Pyrroline-5-carboxylate | cytosol | - | - | -